Indole diterpene alkaloid biosynthesis in Toxoplasma gondii ME49
Subsystem of Model Exported from COBRA Toolbox (BioSystemsUM/merlinv4_paper), a genome-scale metabolic model of Toxoplasma gondii ME49. It holds 3 reactions and 4 genes.

1. R10349
   Geranylgeranyl diphosphate + Indoleglycerol phosphate ⇌ Diphosphate + D-Glyceraldehyde 3-phosphate + 3-Geranylgeranylindole  (unknownCompartment1)
   Genes: TGME49_269430
   Note: Included by getKEGGModelForOrganism (using HMMs)

2. 3-geranylgeranylindole,NADPH:oxygen oxidoreductase (10,11-epoxidizing)
   NADPH + Oxygen + H+ + 3-Geranylgeranylindole ⇌ H2O + NADP+ + 10,11-Epoxy-3-geranylgeranylindole  (unknownCompartment1)
   Genes: TGME49_232540 or TGME49_207965 or TGME49_220360
   Note: Included by getKEGGModelForOrganism (using HMMs)

3. emindole-SB,NADPH:oxygen oxidoreductase (14,15-epoxidizing)
   NADPH + Oxygen + H+ + Emindole SB ⇌ H2O + NADP+ + 14,15-Epoxyemindole SB  (unknownCompartment1)
   Genes: TGME49_232540 or TGME49_207965 or TGME49_220360
   Note: Included by getKEGGModelForOrganism (using HMMs)

Genes: TGME49_269430, TGME49_232540, TGME49_207965, TGME49_220360